A KEGG organism pathway
Organism: Limosilactobacillus reuteri I5007 (Prokaryotes > Bacteria > Bacilli > Limosilactobacillus)
Genes are placed on KEGG's reference pathway by orthology. The organism may not use every step.

Interactions and regulation (reference wiring, genes placed by orthology)
  Key: -> activation, -| inhibition, => induced expression, =| repressed expression, --- binding, -+- dissociation, ..> indirect effect, -/- lost interaction, ... state change.
  Orthophosphate is linked to the complex of LRI_0391 [pstB] + LRI_0390 [pstA] + LRI_0389 [pstC] + LRI_0388 [pstS] (relation type not given)
  L-Glutamine is linked to the complex of LRI_1861 [glnQ] + LRI_1862 [glnH] (relation type not given)
  L-Aspartate/L-Glutamate/L-Glutamine is linked to the complex of LRI_0462 [peb1A] + LRI_0460 [peb1B]/LRI_0461 [peb1B] + LRI_0463 [peb1C] (relation type not given)
  Spermidine/Putrescine is linked to the complex of LRI_0342 [potA] + LRI_0343 [potB] + LRI_0344 [potC] + LRI_0345 [potD] (relation type not given)
  L-Cystine is linked to the complex of LRI_1644 [tcyC] + LRI_1645 [tcyB] + LRI_1643 [tcyA] (relation type not given)
  L-Arginine/L-Lysine/L-Histidine is linked to the complex of LRI_1183 [artQ] + LRI_1184 [artR] (relation type not given)
  Betaine/Choline/L-Proline is linked to the complex of LRI_1774 [opuA] + LRI_1773 [opuBD]/LRI_1775 [opuBD] + LRI_1776 [opuC] (relation type not given)
  Bacitracin is linked to the complex of LRI_0256 [braD] + LRI_0255 [braE] (relation type not given)
  D-Methionine is linked to the complex of LRI_1768 [metN] + LRI_1769 [metI] + LRI_0379 [metQ]/LRI_0772 [metQ]/LRI_1767 [metQ] (relation type not given)
  Biotin is linked to LRI_1175 [bioY] (relation type not given)
  Biotin is linked to the complex of LRI_0326 [ecfT]/LRI_0521 [ecfT] + LRI_0519 [ecfA1] + LRI_1175 [bioY] + LRI_0520 [ecfA2] (relation type not given)

Genes
  LRI_0345: spermidine/putrescine ABC transporter substrate-binding component [K11069]
  LRI_0344: ornithine carbamoyltransferase [K11070]
  LRI_0343: binding-protein-dependent transport system inner membrane protein [K11071]
  LRI_0342: spermidine/putrescine ABC transporter ATPase subunit [K11072; EC 7.6.2.11]
  LRI_1776: glycine betaine/choline ABC transporter substrate bindingcomponent [K05845]
  LRI_1773: glycine betaine/choline ABC transporter permease component [K05846]
  LRI_1775: glycine betaine/choline ABC transporter permease component [K05846]
  LRI_1774: glycine betaine/choline ABC transporter ATP-binding component [K05847; EC 7.6.2.9]
  LRI_1527: ribose transport protein [K06726; EC 5.4.99.62]
  LRI_0388: phosphate ABC transporter substrate binding component [K02040]
  LRI_0389: phosphate ABC transporter permease component [K02037]
  LRI_0390: phosphate ABC transporter, inner membrane subunit PstA [K02038]
  LRI_0391: phosphate ABC transporter ATP-binding component [K02036; EC 7.3.2.1]
  LRI_1862: glutamine ABC transporter substrate binding and permease components [K10036, K10037]
  LRI_1861: ABC transporter related protein [K10038; EC 7.4.2.1]
  LRI_0462: glutamine ABC transporter substrate binding component [K10039]
  LRI_0460: glutamine ABC transporter permease component [K10040]
  LRI_0461: glutamine ABC transporter permease component [K10040]
  LRI_0463: glutamine ABC transporter ATP-binding component [K10041; EC 7.4.2.1]
  LRI_1643: ABC transporter substrate binding component [K02424]
  LRI_1645: ABC transporter permease component [K10009]
  LRI_1644: ABC transporter ATP-binding component [K10010; EC 7.4.2.1]
  LRI_1183: polar amino acid ABC transporter, inner membrane subunit [K17077, K23059]
  LRI_1184: ABC superfamily ATP binding cassette transporter, ABC protein [K23060; EC 7.4.2.1]
  LRI_0379: ABC transporter substrate binding component [K02073]
  LRI_0772: lipoprotein [K02073]
  LRI_1767: NLPA lipoprotein [K02073]
  LRI_1769: binding-protein-dependent transport system inner membrane protein [K02072]
  LRI_1768: ABC transporter related protein [K02071]
  LRI_1175: BioY protein [K03523]
  LRI_0326: cobalt ABC transporter permease component [K16785]
  LRI_0521: cobalt ABC transporter permease component [K16785]
  LRI_0519: cobalt ABC transporter ATP-binding component [K16786; EC 7.-.-.-]
  LRI_0520: cobalt ABC transporter ATP-binding component [K16787; EC 7.-.-.-]
  LRI_0255: ABC-type antimicrobial peptide transport system, permease component [K19084]
  LRI_0256: ABC transporter-like protein [K19083]
  LRI_0022: ABC transporter-like protein [K18104; EC 7.6.2.2]
  LRI_0302: ABC transporter-like protein [K18887]
  LRI_0303: ABC transporter related protein [K18888]
  LRI_1409: cytochrome [K16012]
  ABC: transporter ATP-binding and permease components [K16012, K16013]
  LRI_1410: cytochrome [K16013]
  LRI_0412: ABC transporter related protein [K19350]

The pathway described above: ABC transporters - Limosilactobacillus reuteri I5007
KEGG pathway lrt02010
Class: Environmental Information Processing > Membrane transport
